Staphylococcus_aureus_subsp._aureus_USA300_SEED_model (yw595/SEED): Tryptophan synthesis
Organism: Staphylococcus aureus subsp. aureus USA300
9 reactions and 8 genes.

1. Chorismate pyruvate-lyase (amino-accepting) (rxn00727), EC 4.1.3.27
   L-Glutamine + Chorismate -> Pyruvate + L-Glutamate + H+ + Anthranilate  (cytosol)
   Genes: peg.1171 and peg.1172 and peg.1171

2. N-(5-Phospho-D-ribosyl)anthranilate:pyrophosphate (rxn00791), EC 2.4.2.18
   Anthranilate + PRPP -> PPi + N-5-phosphoribosyl-anthranilate  (cytosol)
   Genes: peg.1173

3. N-(5-Phospho-beta-D-ribosyl)anthranilate ketol-isomerase (rxn02508), EC 5.3.1.24
   N-5-phosphoribosyl-anthranilate <-> 1-(2-carboxyphenylamino)-1-deoxyribulose 5-phosphate  (cytosol)
   Genes: peg.1175

4. 1-(2-Carboxyphenylamino)-1-deoxy-D-ribulose-5-phosphate (rxn02507), EC 4.1.1.48
   H+ + 1-(2-carboxyphenylamino)-1-deoxyribulose 5-phosphate -> H2O + CO2 + Indoleglycerol phosphate  (cytosol)
   Genes: peg.1174

5. (1S,2R)-1-C-(indol-3-yl)glycerol 3-phosphate (rxn01682), EC 4.2.1.20
   Indoleglycerol phosphate <-> Glyceraldehyde3-phosphate + indol  (cytosol)
   Genes: peg.1176 and peg.1177 and peg.1176

6. L-Serine hydro-lyase (adding indoleglycerol-phosphate) (rxn01964), EC 4.2.1.20
   L-Serine + Indoleglycerol phosphate <-> H2O + L-Tryptophan + Glyceraldehyde3-phosphate  (cytosol)
   Genes: peg.1176 and peg.1177 and peg.1176

7. L-Serine hydro-lyase (adding indoleglycerol-phosphate) (rxn00474), EC 4.2.1.122, 4.2.1.20
   L-Serine + indol <-> H2O + L-Tryptophan  (cytosol)
   Genes: peg.1176 and peg.1177 and peg.1176

8. N-(5'-Phospho-D-ribosylformimino)-5-amino-1- (rxn03175), EC 5.3.1.16
   phosphoribosylformiminoaicar-phosphate <-> phosphoribulosylformimino-AICAR-phosphate  (cytosol)
   Genes: peg.2389

9. Chorismate pyruvate-lyase (amino-accepting) (rxn00726), EC 4.1.3.27
   NH3 + Chorismate -> H2O + Pyruvate + H+ + Anthranilate  (cytosol)
   Genes: peg.1171 and peg.1172 and peg.1171